1319815.3 (emmamglass/ProbioticsAndWomensHealth): D-Glutamine and D-glutamate metabolism
Organism: Cetobacterium somerae ATCC BAA-474
4 reactions and 7 genes.
The model file names no subsystems; reactions are grouped by the subsystem or pathway that their identifiers have in BiGG, VMH, KEGG or MetaCyc, so a group may be only a fragment of its pathway.
Identifiers like ipo:Ilyop_1854 are KEGG genes, often of other species, which seem to stand in for this genome's matching genes.

- UDP-MurNAc + ATP + L-Alanine => UDP-N-acetylmuramoyl-L-alanine + ADP + Phosphate + H+ in the cytosol. UDP-N-acetylmuramate:L-alanine ligase (ADP-forming) (EC 6.3.2.8), encoded by ipo:Ilyop_1854.
- UDP-N-acetylmuramoyl-L-alanine + ATP + D-Glutamate => UDP-N-acetylmuramoyl-L-alanyl-D-glutamate + ADP + Phosphate + H+ in the cytosol. UDP-N-acetylmuramoyl-L-alanine:D-glutamate ligase(ADP-forming) (EC 6.3.2.9), encoded by fmo:C4N19_02385.
- L-Glutamate <=> D-Glutamate in the cytosol. Glutamate Racemase (EC 5.1.1.3), encoded by fmo:C4N19_04940 or ful:C4N20_02645.
- D-Glutamine + H2O => NH3 + D-Glutamate in the cytosol. D-Glutamine amidohydrolase (EC 3.5.1.2, 3.5.1.35, 3.5.1.38), encoded by ipo:Ilyop_2381 or fva:FV113G1_30810 or fnf:BSQ88_10005.